One subsystem of Lactobacillus rhamnosus strain 541_LRHA (Tjmoutinho/Lactobacillus), a genome-scale metabolic model of Lacticaseibacillus rhamnosus: 112 reactions and 110 genes (part 1 of 2).
The model file names no subsystems; reactions are grouped by the subsystem or pathway that their identifiers have in BiGG, VMH, KEGG or MetaCyc, so a group may be only a fragment of its pathway.

reaction | equation | compartment | EC | gene rule | PMID
hydrogenase (ubiquinone-8: 2 protons) | 2 H+ [cytosol] + H2 [cytosol] + Ubiquinone-8 [cytosol] -> 2 H+ [extracellular] + Ubiquinol-8 [cytosol] | several | 1.18.99.1 | 47715__SBML_DOTkSBML_DOT__peg_._1604 or 47715__SBML_DOTkSBML_DOT__peg_._721 or 47715__SBML_DOTkSBML_DOT__peg_._722 | -
L-methionine R-oxide transport via ABC system | H2O [cytosol] + ATP [cytosol] + L-methionine R-oxide [extracellular] -> ADP [cytosol] + Phosphate [cytosol] + H+ [cytosol] + L-methionine R-oxide [cytosol] | several | - | (47715__SBML_DOTkSBML_DOT__peg_._1273 or 47715__SBML_DOTkSBML_DOT__peg_._1921 or 47715__SBML_DOTkSBML_DOT__peg_._2515 or 47715__SBML_DOTkSBML_DOT__peg_._2517) and 47715__SBML_DOTkSBML_DOT__peg_._2513 | -
Lead (Pb+2) ABC transporter | H2O [cytosol] + ATP [cytosol] + Pb [cytosol] -> ADP [cytosol] + Phosphate [cytosol] + H+ [cytosol] + Pb [extracellular] | several | - | 47715__SBML_DOTkSBML_DOT__peg_._1852 or 47715__SBML_DOTkSBML_DOT__peg_._2734 | -
glycine transport in/out via proton symport | Glycine [extracellular] + H+ [extracellular] <-> Glycine [cytosol] + H+ [cytosol] | several | 2.A.3.1.- | 47715__SBML_DOTkSBML_DOT__peg_._1211 | -
oligopeptide-transporting ATPase | H2O [cytosol] + ATP [cytosol] + L-alanylglycine [extracellular] -> ADP [cytosol] + Phosphate [cytosol] + H+ [cytosol] + L-alanylglycine [cytosol] | several | 3.6.3.23, 3.A.1.5.- | (47715__SBML_DOTkSBML_DOT__peg_._1689 or 47715__SBML_DOTkSBML_DOT__peg_._2666 or 47715__SBML_DOTkSBML_DOT__peg_._481) or (47715__SBML_DOTkSBML_DOT__peg_._1686 or 47715__SBML_DOTkSBML_DOT__peg_._2668 or 47715__SBML_DOTkSBML_DOT__peg_._483) or (47715__SBML_DOTkSBML_DOT__peg_._1688 or 47715__SBML_DOTkSBML_DOT__peg_._2667 or 47715__SBML_DOTkSBML_DOT__peg_._480) or (47715__SBML_DOTkSBML_DOT__peg_._1739 or 47715__SBML_DOTkSBML_DOT__peg_._1954 or 47715__SBML_DOTkSBML_DOT__peg_._2487 or 47715__SBML_DOTkSBML_DOT__peg_._2670 or 47715__SBML_DOTkSBML_DOT__peg_._484 or 47715__SBML_DOTkSBML_DOT__peg_._66) | -
Dipeptide transport via ABC system (ala-thr) | H2O [cytosol] + ATP [cytosol] + ala-L-Thr-L [extracellular] -> ADP [cytosol] + Phosphate [cytosol] + H+ [cytosol] + ala-L-Thr-L [cytosol] | several | 3.A.1.5.- | (47715__SBML_DOTkSBML_DOT__peg_._1689 or 47715__SBML_DOTkSBML_DOT__peg_._2666 or 47715__SBML_DOTkSBML_DOT__peg_._481) or (47715__SBML_DOTkSBML_DOT__peg_._1686 or 47715__SBML_DOTkSBML_DOT__peg_._2668 or 47715__SBML_DOTkSBML_DOT__peg_._483) or (47715__SBML_DOTkSBML_DOT__peg_._1688 or 47715__SBML_DOTkSBML_DOT__peg_._2667 or 47715__SBML_DOTkSBML_DOT__peg_._480) or (47715__SBML_DOTkSBML_DOT__peg_._1739 or 47715__SBML_DOTkSBML_DOT__peg_._1954 or 47715__SBML_DOTkSBML_DOT__peg_._2487 or 47715__SBML_DOTkSBML_DOT__peg_._2670 or 47715__SBML_DOTkSBML_DOT__peg_._484 or 47715__SBML_DOTkSBML_DOT__peg_._66) | -
Dipeptide transport via ABC system (ala-glu) | H2O [cytosol] + ATP [cytosol] + ala-L-glu-L [extracellular] -> ADP [cytosol] + Phosphate [cytosol] + H+ [cytosol] + ala-L-glu-L [cytosol] | several | 3.A.1.5.- | (47715__SBML_DOTkSBML_DOT__peg_._1689 or 47715__SBML_DOTkSBML_DOT__peg_._2666 or 47715__SBML_DOTkSBML_DOT__peg_._481) or (47715__SBML_DOTkSBML_DOT__peg_._1686 or 47715__SBML_DOTkSBML_DOT__peg_._2668 or 47715__SBML_DOTkSBML_DOT__peg_._483) or (47715__SBML_DOTkSBML_DOT__peg_._1688 or 47715__SBML_DOTkSBML_DOT__peg_._2667 or 47715__SBML_DOTkSBML_DOT__peg_._480) or (47715__SBML_DOTkSBML_DOT__peg_._1739 or 47715__SBML_DOTkSBML_DOT__peg_._1954 or 47715__SBML_DOTkSBML_DOT__peg_._2487 or 47715__SBML_DOTkSBML_DOT__peg_._2670 or 47715__SBML_DOTkSBML_DOT__peg_._484 or 47715__SBML_DOTkSBML_DOT__peg_._66) | -
salicin transport via PEP:Pyr PTS | Phosphoenolpyruvate [cytosol] + Salicin [extracellular] <-> Pyruvate [cytosol] + Salicin-6P [cytosol] | several | - | (47715__SBML_DOTkSBML_DOT__peg_._1299 or 47715__SBML_DOTkSBML_DOT__peg_._1593 or 47715__SBML_DOTkSBML_DOT__peg_._2377) and (47715__SBML_DOTkSBML_DOT__peg_._1299 or 47715__SBML_DOTkSBML_DOT__peg_._1593 or 47715__SBML_DOTkSBML_DOT__peg_._2377) and (47715__SBML_DOTkSBML_DOT__peg_._1299 or 47715__SBML_DOTkSBML_DOT__peg_._1593 or 47715__SBML_DOTkSBML_DOT__peg_._2377) and (47715__SBML_DOTkSBML_DOT__peg_._2 or 47715__SBML_DOTkSBML_DOT__peg_._43) | -
D-glucosamine transport via PEP:Pyr PTS | Phosphoenolpyruvate [cytosol] + GLUM [extracellular] <-> Pyruvate [cytosol] + D-Glucosamine phosphate [cytosol] | several | - | 47715__SBML_DOTkSBML_DOT__peg_._2 or 47715__SBML_DOTkSBML_DOT__peg_._43 | -
D-fructose transport via PEP:Pyr PTS | Phosphoenolpyruvate [cytosol] + D-Fructose [extracellular] <-> Pyruvate [cytosol] + D-fructose-1-phosphate [cytosol] | several | - | (47715__SBML_DOTkSBML_DOT__peg_._2 or 47715__SBML_DOTkSBML_DOT__peg_._43) and (47715__SBML_DOTkSBML_DOT__peg_._2008 or 47715__SBML_DOTkSBML_DOT__peg_._2393) and (47715__SBML_DOTkSBML_DOT__peg_._2008 or 47715__SBML_DOTkSBML_DOT__peg_._2393) and 47715__SBML_DOTkSBML_DOT__peg_._2008 | -
mannitol transport via PEP:Pyr PTS | Phosphoenolpyruvate [cytosol] + D-Mannitol [extracellular] <-> Pyruvate [cytosol] + D-mannitol-1-phosphate [cytosol] | several | - | (47715__SBML_DOTkSBML_DOT__peg_._2 or 47715__SBML_DOTkSBML_DOT__peg_._43) and 47715__SBML_DOTkSBML_DOT__peg_._861 and 47715__SBML_DOTkSBML_DOT__peg_._861 and 47715__SBML_DOTkSBML_DOT__peg_._863 | -
maltose transport via PEP:Pyr PTS | Phosphoenolpyruvate [cytosol] + Maltose [extracellular] <-> Pyruvate [cytosol] + maltose-6-phosphate [cytosol] | several | - | (47715__SBML_DOTkSBML_DOT__peg_._2 or 47715__SBML_DOTkSBML_DOT__peg_._43) and (47715__SBML_DOTkSBML_DOT__peg_._2388 or 47715__SBML_DOTkSBML_DOT__peg_._550) and (47715__SBML_DOTkSBML_DOT__peg_._2388 or 47715__SBML_DOTkSBML_DOT__peg_._550) | -
sucrose transport via PEP:Pyr PTS | Phosphoenolpyruvate [cytosol] + Sucrose [extracellular] <-> Pyruvate [cytosol] + 6-Phosphosucrose [cytosol] | several | - | (47715__SBML_DOTkSBML_DOT__peg_._2 or 47715__SBML_DOTkSBML_DOT__peg_._43) and 47715__SBML_DOTkSBML_DOT__peg_._1506 and 47715__SBML_DOTkSBML_DOT__peg_._1506 | -
Galactitol transport via PEP:Pyr PTS | Phosphoenolpyruvate [cytosol] + Dulcose [extracellular] <-> Pyruvate [cytosol] + Galactitol 1-phosphate [cytosol] | several | - | (47715__SBML_DOTkSBML_DOT__peg_._126 or 47715__SBML_DOTkSBML_DOT__peg_._589) and (47715__SBML_DOTkSBML_DOT__peg_._2 or 47715__SBML_DOTkSBML_DOT__peg_._43) | -
N-Acetyl-D-glucosamine transport via PEP:Pyr PTS | Phosphoenolpyruvate [cytosol] + N-Acetyl-D-glucosamine [extracellular] <-> Pyruvate [cytosol] + N-Acetyl-D-glucosamine 6-phosphate [cytosol] | several | - | 47715__SBML_DOTkSBML_DOT__peg_._2 or 47715__SBML_DOTkSBML_DOT__peg_._43 | -
arbutin transport via PEP:Pyr PTS | Phosphoenolpyruvate [cytosol] + Ursin [extracellular] <-> Pyruvate [cytosol] + Arbutin-6P [cytosol] | several | - | (47715__SBML_DOTkSBML_DOT__peg_._1299 or 47715__SBML_DOTkSBML_DOT__peg_._1593 or 47715__SBML_DOTkSBML_DOT__peg_._2377) and (47715__SBML_DOTkSBML_DOT__peg_._1299 or 47715__SBML_DOTkSBML_DOT__peg_._1593 or 47715__SBML_DOTkSBML_DOT__peg_._2377) and (47715__SBML_DOTkSBML_DOT__peg_._1299 or 47715__SBML_DOTkSBML_DOT__peg_._1593 or 47715__SBML_DOTkSBML_DOT__peg_._2377) and (47715__SBML_DOTkSBML_DOT__peg_._2 or 47715__SBML_DOTkSBML_DOT__peg_._43) | -
Lactose transport via PEP:Pyr PTS | Phosphoenolpyruvate [cytosol] + LACT [extracellular] <-> Pyruvate [cytosol] + Lactose-6-phosphate [cytosol] | several | - | (47715__SBML_DOTkSBML_DOT__peg_._2851 or 47715__SBML_DOTkSBML_DOT__peg_._31) or (47715__SBML_DOTkSBML_DOT__peg_._2849 or 47715__SBML_DOTkSBML_DOT__peg_._33) or (47715__SBML_DOTkSBML_DOT__peg_._2851 or 47715__SBML_DOTkSBML_DOT__peg_._31) | -
D-sorbitol transport via PEP:Pyr PTS | Phosphoenolpyruvate [cytosol] + Sorbitol [extracellular] <-> Pyruvate [cytosol] + Sorbitol 6-phosphate [cytosol] | several | - | (47715__SBML_DOTkSBML_DOT__peg_._2 or 47715__SBML_DOTkSBML_DOT__peg_._43) and 47715__SBML_DOTkSBML_DOT__peg_._1811 and 47715__SBML_DOTkSBML_DOT__peg_._1813 | -
D-mannose transport via PEP:Pyr PTS | Phosphoenolpyruvate [cytosol] + D-Mannose [extracellular] <-> Pyruvate [cytosol] + D-mannose-6-phosphate [cytosol] | several | - | 47715__SBML_DOTkSBML_DOT__peg_._918 or ((47715__SBML_DOTkSBML_DOT__peg_._2 or 47715__SBML_DOTkSBML_DOT__peg_._43) and (47715__SBML_DOTkSBML_DOT__peg_._2421 or 47715__SBML_DOTkSBML_DOT__peg_._916) and 47715__SBML_DOTkSBML_DOT__peg_._916 and 47715__SBML_DOTkSBML_DOT__peg_._917) | -
D-glucose transport via PEP:Pyr PTS | D-Glucose [extracellular] + Phosphoenolpyruvate [cytosol] <-> Pyruvate [cytosol] + D-glucose-6-phosphate [cytosol] | several | - | (47715__SBML_DOTkSBML_DOT__peg_._2 or 47715__SBML_DOTkSBML_DOT__peg_._43) or ((47715__SBML_DOTkSBML_DOT__peg_._2388 or 47715__SBML_DOTkSBML_DOT__peg_._550) and (47715__SBML_DOTkSBML_DOT__peg_._2388 or 47715__SBML_DOTkSBML_DOT__peg_._550)) | -
trehalose transport via PEP:Pyr PTS | Phosphoenolpyruvate [cytosol] + TRHL [extracellular] <-> Pyruvate [cytosol] + Trehalose 6-phosphate [cytosol] | several | - | (47715__SBML_DOTkSBML_DOT__peg_._2 or 47715__SBML_DOTkSBML_DOT__peg_._43) and 47715__SBML_DOTkSBML_DOT__peg_._2890 and 47715__SBML_DOTkSBML_DOT__peg_._2890 | -
cellobiose transport via PEP:Pyr PTS | Phosphoenolpyruvate [cytosol] + CELB [extracellular] <-> Pyruvate [cytosol] + cellobiose 6-phoshate [cytosol] | several | - | ((47715__SBML_DOTkSBML_DOT__peg_._1715 or 47715__SBML_DOTkSBML_DOT__peg_._1876 or 47715__SBML_DOTkSBML_DOT__peg_._831) and (47715__SBML_DOTkSBML_DOT__peg_._1718 or 47715__SBML_DOTkSBML_DOT__peg_._1878 or 47715__SBML_DOTkSBML_DOT__peg_._834)) or (47715__SBML_DOTkSBML_DOT__peg_._1372 or 47715__SBML_DOTkSBML_DOT__peg_._1716 or 47715__SBML_DOTkSBML_DOT__peg_._1875) | -
Cadmium-translocating P-type ATPase | H2O [cytosol] + ATP [cytosol] + Cd2+ [cytosol] -> ADP [cytosol] + Phosphate [cytosol] + H+ [cytosol] + Cd2+ [extracellular] | several | 3.6.3.3, 3.6.3.46, 3.A.3.-.- | 47715__SBML_DOTkSBML_DOT__peg_._1852 or 47715__SBML_DOTkSBML_DOT__peg_._2734 | -
ATP phosphohydrolase (glycerol-3-phosphate-importing) | H2O [cytosol] + ATP [cytosol] + Glycerol-3-phosphate [extracellular] -> ADP [cytosol] + Phosphate [cytosol] + H+ [cytosol] + Glycerol-3-phosphate [cytosol] | several | 3.6.3.20, 7.6.2.j | 47715__SBML_DOTkSBML_DOT__peg_._1770 or 47715__SBML_DOTkSBML_DOT__peg_._1772 or 47715__SBML_DOTkSBML_DOT__peg_._1771 | -
H2Ot5 | H2O [cytosol] -> H2O [extracellular] | several | - | - | -
oligopeptide-transporting ATPase | H2O [cytosol] + ATP [cytosol] + Cys-Gly [extracellular] -> ADP [cytosol] + Phosphate [cytosol] + H+ [cytosol] + Cys-Gly [cytosol] | several | 3.6.3.23, 3.A.1.5.- | (47715__SBML_DOTkSBML_DOT__peg_._1689 or 47715__SBML_DOTkSBML_DOT__peg_._2666 or 47715__SBML_DOTkSBML_DOT__peg_._481) or (47715__SBML_DOTkSBML_DOT__peg_._1686 or 47715__SBML_DOTkSBML_DOT__peg_._2668 or 47715__SBML_DOTkSBML_DOT__peg_._483) or (47715__SBML_DOTkSBML_DOT__peg_._1688 or 47715__SBML_DOTkSBML_DOT__peg_._2667 or 47715__SBML_DOTkSBML_DOT__peg_._480) or (47715__SBML_DOTkSBML_DOT__peg_._1739 or 47715__SBML_DOTkSBML_DOT__peg_._1954 or 47715__SBML_DOTkSBML_DOT__peg_._2487 or 47715__SBML_DOTkSBML_DOT__peg_._2670 or 47715__SBML_DOTkSBML_DOT__peg_._484 or 47715__SBML_DOTkSBML_DOT__peg_._66) | -
D-gluconate transport via proton symport, reversible | H+ [extracellular] + GLCN [extracellular] <-> H+ [cytosol] + GLCN [cytosol] | several | - | 47715__SBML_DOTkSBML_DOT__peg_._207 | -
Ammonia transport via diffusion | NH3 [extracellular] <-> NH3 [cytosol] | several | - | 47715__SBML_DOTkSBML_DOT__peg_._2865 | -
hexanesulfonate transport via ABC system | H2O [cytosol] + ATP [cytosol] + hexanesulfonate [extracellular] -> ADP [cytosol] + Phosphate [cytosol] + H+ [cytosol] + hexanesulfonate [cytosol] | several | - | 47715__SBML_DOTkSBML_DOT__peg_._306 | -
iron (II) transport via ABC system | H2O [cytosol] + ATP [cytosol] + Fe2+ [extracellular] -> ADP [cytosol] + Phosphate [cytosol] + H+ [cytosol] + Fe2+ [cytosol] | several | - | 47715__SBML_DOTkSBML_DOT__peg_._932 or 47715__SBML_DOTkSBML_DOT__peg_._933 | -
oligopeptide-transporting ATPase | H2O [cytosol] + ATP [cytosol] + Gly-Met [extracellular] -> ADP [cytosol] + Phosphate [cytosol] + H+ [cytosol] + Gly-Met [cytosol] | several | 3.6.3.23, 3.A.1.5.- | (47715__SBML_DOTkSBML_DOT__peg_._1689 or 47715__SBML_DOTkSBML_DOT__peg_._2666 or 47715__SBML_DOTkSBML_DOT__peg_._481) or (47715__SBML_DOTkSBML_DOT__peg_._1686 or 47715__SBML_DOTkSBML_DOT__peg_._2668 or 47715__SBML_DOTkSBML_DOT__peg_._483) or (47715__SBML_DOTkSBML_DOT__peg_._1688 or 47715__SBML_DOTkSBML_DOT__peg_._2667 or 47715__SBML_DOTkSBML_DOT__peg_._480) or (47715__SBML_DOTkSBML_DOT__peg_._1739 or 47715__SBML_DOTkSBML_DOT__peg_._1954 or 47715__SBML_DOTkSBML_DOT__peg_._2487 or 47715__SBML_DOTkSBML_DOT__peg_._2670 or 47715__SBML_DOTkSBML_DOT__peg_._484 or 47715__SBML_DOTkSBML_DOT__peg_._66) | -
phosphate-transporting ATPase | H2O [cytosol] + ATP [cytosol] + Phosphate [extracellular] <-> ADP [cytosol] + 2 Phosphate [cytosol] + H+ [cytosol] | several | 3.6.3.27, 3.A.1.7.-, 7.3.2.1 | (47715__SBML_DOTkSBML_DOT__peg_._1044 or 47715__SBML_DOTkSBML_DOT__peg_._409) and (47715__SBML_DOTkSBML_DOT__peg_._1047 or 47715__SBML_DOTkSBML_DOT__peg_._1048) and 47715__SBML_DOTkSBML_DOT__peg_._1045 and 47715__SBML_DOTkSBML_DOT__peg_._1046 | -
nonpolar-amino-acid-transporting ATPase | H2O [cytosol] + ATP [cytosol] + L-Methionine [extracellular] -> ADP [cytosol] + Phosphate [cytosol] + L-Methionine [cytosol] + H+ [cytosol] | several | 3.6.3.22 | (47715__SBML_DOTkSBML_DOT__peg_._1273 or 47715__SBML_DOTkSBML_DOT__peg_._1921 or 47715__SBML_DOTkSBML_DOT__peg_._2515 or 47715__SBML_DOTkSBML_DOT__peg_._2517) and 47715__SBML_DOTkSBML_DOT__peg_._2513 | -
cytochrome oxidase bo3 (ubiquinol-8: 2.5 protons) | 0.5 O2 [cytosol] + 2.5 H+ [cytosol] + Ubiquinol-8 [cytosol] -> H2O [cytosol] + 2.5 H+ [extracellular] + Ubiquinone-8 [cytosol] | several | - | (47715__SBML_DOTkSBML_DOT__peg_._1603 or 47715__SBML_DOTkSBML_DOT__peg_._721 or 47715__SBML_DOTkSBML_DOT__peg_._722) and (47715__SBML_DOTkSBML_DOT__peg_._1604 or 47715__SBML_DOTkSBML_DOT__peg_._721 or 47715__SBML_DOTkSBML_DOT__peg_._722) | -
Choline ABC transport | H2O [cytosol] + ATP [cytosol] + Choline sulfate [extracellular] -> ADP [cytosol] + Phosphate [cytosol] + H+ [cytosol] + Choline sulfate [cytosol] | several | - | 47715__SBML_DOTkSBML_DOT__peg_._664 | -
zinc transport via ABC system | H2O [cytosol] + ATP [cytosol] + Zn2+ [extracellular] -> ADP [cytosol] + Phosphate [cytosol] + Zn2+ [cytosol] + H+ [cytosol] | several | 3.A.1.15.-, 7.2.2.s | 47715__SBML_DOTkSBML_DOT__peg_._205 | -
choline transport via ABC system | H2O [cytosol] + ATP [cytosol] + Choline [extracellular] -> ADP [cytosol] + Phosphate [cytosol] + H+ [cytosol] + Choline [cytosol] | several | - | 47715__SBML_DOTkSBML_DOT__peg_._664 | -
oligopeptide-transporting ATPase | H2O [cytosol] + ATP [cytosol] + ala-L-asp-L [extracellular] -> ADP [cytosol] + Phosphate [cytosol] + H+ [cytosol] + ala-L-asp-L [cytosol] | several | 3.6.3.23, 3.A.1.5.- | (47715__SBML_DOTkSBML_DOT__peg_._1689 or 47715__SBML_DOTkSBML_DOT__peg_._2666 or 47715__SBML_DOTkSBML_DOT__peg_._481) or (47715__SBML_DOTkSBML_DOT__peg_._1686 or 47715__SBML_DOTkSBML_DOT__peg_._2668 or 47715__SBML_DOTkSBML_DOT__peg_._483) or (47715__SBML_DOTkSBML_DOT__peg_._1688 or 47715__SBML_DOTkSBML_DOT__peg_._2667 or 47715__SBML_DOTkSBML_DOT__peg_._480) or (47715__SBML_DOTkSBML_DOT__peg_._1739 or 47715__SBML_DOTkSBML_DOT__peg_._1954 or 47715__SBML_DOTkSBML_DOT__peg_._2487 or 47715__SBML_DOTkSBML_DOT__peg_._2670 or 47715__SBML_DOTkSBML_DOT__peg_._484 or 47715__SBML_DOTkSBML_DOT__peg_._66) | -
melibiose transport in via symport | H+ [extracellular] + Melibiose [extracellular] <-> H+ [cytosol] + Melibiose [cytosol] | several | - | 47715__SBML_DOTkSBML_DOT__peg_._938 | -
ethanesulfonate transport via ABC system | H2O [cytosol] + ATP [cytosol] + ethanesulfonate [extracellular] -> ADP [cytosol] + Phosphate [cytosol] + H+ [cytosol] + ethanesulfonate [cytosol] | several | - | 47715__SBML_DOTkSBML_DOT__peg_._306 | -
ATP phosphohydrolase (taurine-importing) | H2O [cytosol] + ATP [cytosol] + Taurine [extracellular] -> ADP [cytosol] + Phosphate [cytosol] + H+ [cytosol] + Taurine [cytosol] | several | 3.6.3.36, 3.A.1.17.- | 47715__SBML_DOTkSBML_DOT__peg_._306 | -
Gly-Phe ABC transporters | H2O [cytosol] + ATP [cytosol] + Gly-Phe [extracellular] -> ADP [cytosol] + Phosphate [cytosol] + H+ [cytosol] + Gly-Phe [cytosol] | several | 3.A.1.5.- | (47715__SBML_DOTkSBML_DOT__peg_._1689 or 47715__SBML_DOTkSBML_DOT__peg_._2666 or 47715__SBML_DOTkSBML_DOT__peg_._481) or (47715__SBML_DOTkSBML_DOT__peg_._1686 or 47715__SBML_DOTkSBML_DOT__peg_._2668 or 47715__SBML_DOTkSBML_DOT__peg_._483) or (47715__SBML_DOTkSBML_DOT__peg_._1688 or 47715__SBML_DOTkSBML_DOT__peg_._2667 or 47715__SBML_DOTkSBML_DOT__peg_._480) or (47715__SBML_DOTkSBML_DOT__peg_._1739 or 47715__SBML_DOTkSBML_DOT__peg_._1954 or 47715__SBML_DOTkSBML_DOT__peg_._2487 or 47715__SBML_DOTkSBML_DOT__peg_._2670 or 47715__SBML_DOTkSBML_DOT__peg_._484 or 47715__SBML_DOTkSBML_DOT__peg_._66) | -
D-serine transport via proton symport | H+ [extracellular] + D-Serine [extracellular] <-> H+ [cytosol] + D-Serine [cytosol] | several | 2.A.3.1.- | 47715__SBML_DOTkSBML_DOT__peg_._1211 | -
SERt2 | L-Serine [extracellular] + H+ [extracellular] <-> L-Serine [cytosol] + H+ [cytosol] | several | 2.A.42.-.- | 47715__SBML_DOTkSBML_DOT__peg_._1211 | -
D-xylose transport in via proton symport | H+ [extracellular] + Xylose [extracellular] <-> H+ [cytosol] + Xylose [cytosol] | several | - | 47715__SBML_DOTkSBML_DOT__peg_._2926 | -
D-methionine transport via ABC system | H2O [cytosol] + ATP [cytosol] + D-Methionine [extracellular] -> ADP [cytosol] + Phosphate [cytosol] + H+ [cytosol] + D-Methionine [cytosol] | several | 7.4.2.j | (47715__SBML_DOTkSBML_DOT__peg_._1273 or 47715__SBML_DOTkSBML_DOT__peg_._1921 or 47715__SBML_DOTkSBML_DOT__peg_._2515 or 47715__SBML_DOTkSBML_DOT__peg_._2517) and 47715__SBML_DOTkSBML_DOT__peg_._2513 | -
Butyro-betaine ABC transport | H2O [cytosol] + ATP [cytosol] + Butyro-betaine [extracellular] -> ADP [cytosol] + Phosphate [cytosol] + H+ [cytosol] + Butyro-betaine [cytosol] | several | - | (47715__SBML_DOTkSBML_DOT__peg_._1404 or 47715__SBML_DOTkSBML_DOT__peg_._1557) and (47715__SBML_DOTkSBML_DOT__peg_._1404 or 47715__SBML_DOTkSBML_DOT__peg_._1558) and (47715__SBML_DOTkSBML_DOT__peg_._1405 or 47715__SBML_DOTkSBML_DOT__peg_._1559) | -
Gly-Cys ABC transporters | H2O [cytosol] + ATP [cytosol] + Gly-Cys [extracellular] -> ADP [cytosol] + Phosphate [cytosol] + H+ [cytosol] + Gly-Cys [cytosol] | several | 3.A.1.5.- | (47715__SBML_DOTkSBML_DOT__peg_._1689 or 47715__SBML_DOTkSBML_DOT__peg_._2666 or 47715__SBML_DOTkSBML_DOT__peg_._481) or (47715__SBML_DOTkSBML_DOT__peg_._1686 or 47715__SBML_DOTkSBML_DOT__peg_._2668 or 47715__SBML_DOTkSBML_DOT__peg_._483) or (47715__SBML_DOTkSBML_DOT__peg_._1688 or 47715__SBML_DOTkSBML_DOT__peg_._2667 or 47715__SBML_DOTkSBML_DOT__peg_._480) or (47715__SBML_DOTkSBML_DOT__peg_._1739 or 47715__SBML_DOTkSBML_DOT__peg_._1954 or 47715__SBML_DOTkSBML_DOT__peg_._2487 or 47715__SBML_DOTkSBML_DOT__peg_._2670 or 47715__SBML_DOTkSBML_DOT__peg_._484 or 47715__SBML_DOTkSBML_DOT__peg_._66) | -
Xanthine ion-coupled transport | H+ [extracellular] + XAN [extracellular] <-> H+ [cytosol] + XAN [cytosol] | several | 2.A.40.-.- | 47715__SBML_DOTkSBML_DOT__peg_._768 | -
oligopeptide-transporting ATPase | H2O [cytosol] + ATP [cytosol] + Gly-Gln [extracellular] -> ADP [cytosol] + Phosphate [cytosol] + H+ [cytosol] + Gly-Gln [cytosol] | several | 3.6.3.23, 3.A.1.5.- | (47715__SBML_DOTkSBML_DOT__peg_._1689 or 47715__SBML_DOTkSBML_DOT__peg_._2666 or 47715__SBML_DOTkSBML_DOT__peg_._481) or (47715__SBML_DOTkSBML_DOT__peg_._1686 or 47715__SBML_DOTkSBML_DOT__peg_._2668 or 47715__SBML_DOTkSBML_DOT__peg_._483) or (47715__SBML_DOTkSBML_DOT__peg_._1688 or 47715__SBML_DOTkSBML_DOT__peg_._2667 or 47715__SBML_DOTkSBML_DOT__peg_._480) or (47715__SBML_DOTkSBML_DOT__peg_._1739 or 47715__SBML_DOTkSBML_DOT__peg_._1954 or 47715__SBML_DOTkSBML_DOT__peg_._2487 or 47715__SBML_DOTkSBML_DOT__peg_._2670 or 47715__SBML_DOTkSBML_DOT__peg_._484 or 47715__SBML_DOTkSBML_DOT__peg_._66) | -

Subsystem: Transport